Alternate Carbon, Levulinate Metabolism in an organism or community that the file does not name
Subsystem of P3_E10 (Mvgnu/glyclact), a genome-scale metabolic model of an organism or community that the file does not name. It holds 7 reactions and 1 gene.
The model file names no subsystems; reactions are grouped by the subsystem or pathway that their identifiers have in BiGG, VMH, KEGG or MetaCyc, so a group may be only a fragment of its pathway.

- 4 Oxopentanoate + ATP + Coenzyme A -> 4 Oxopentanoyl CoA + AMP + Diphosphate in the cytosol. Levulinate CoA ligase, no gene assigned.
- 4 Oxopentanoyl CoA + H+ + Nicotinamide adenine dinucleotide - reduced -> 4 Hydroxypentanoyl CoA + Nicotinamide adenine dinucleotide in the cytosol. 4 Oxopentanoyl CoA 4 dehydrogenase (NAD), encoded by CIOKGNMK_00776.
- 4 Hydroxypentanoyl CoA + ATP -> 4 Phosphooxypentanoyl CoA + ADP + H+ in the cytosol. 4 Hydroxypentanoyl CoA kinase, no gene assigned.
- 4 Phosphooxypentanoyl CoA -> 3 Pentenoyl CoA + Phosphate in the cytosol. 4 (Phosphooxy pentanoyl CoA mutase, no gene assigned.
- 3 Pentenoyl CoA <-> 2 Pentenoyl CoA in the cytosol. 4 (Phosphooxy pentanoyl CoA mutase, no gene assigned.
- 2 Pentenoyl CoA + H2O -> 3-Hydroxypentoyl-CoA in the cytosol. 4 (Phosphooxy pentanoyl CoA mutase, no gene assigned.
- 4 Oxopentanoyl CoA + H+ + Nicotinamide adenine dinucleotide phosphate - reduced -> 4 Hydroxypentanoyl CoA + Nicotinamide adenine dinucleotide phosphate in the cytosol. 4 Oxopentanoyl CoA 4 dehydrogenase (NADP), encoded by CIOKGNMK_00776.